AGORA 1.03 Paracoccus yeei ATCC BAA-599: Glutamate metabolism
Organism: Paracoccus yeei ATCC BAA-599
11 reactions and 26 genes.

1. 1-pyrroline-5-carboxylate dehydrogenase, EC 1.2.1.88, 1.5.1.12
   1-Pyrroline-5-carboxylate + 2 H2O + NAD+ -> L-glutamate(1-) + H+ + NADH  (cytosol)
   Genes: g.242186.CDS.1753

2. 4-aminobutyrate transaminase
   4-Aminobutanoate + 2-Oxoglutarate <-> L-glutamate(1-) + Succinic semialdehyde  (cytosol)
   Genes: g.242186.CDS.2008 or g.242186.CDS.2402

3. L-Alanine Transaminase, EC 2.6.1.2
   2-Oxoglutarate + L-alanine <-> L-glutamate(1-) + pyruvate  (cytosol)

4. Glutamine Synthetase, EC 6.3.1.2
   ATP + L-glutamate(1-) + Ammonium -> ADP + L-glutamine + H+ + phosphate  (cytosol)
   Genes: g.242186.CDS.3252 or g.242186.CDS.79

5. glutaminase, EC 1.4.1.13, 1.4.7.1, 3.5.1.2
   L-glutamine + H2O -> L-glutamate(1-) + Ammonium  (cytosol)
   Genes: g.242186.CDS.1944 or g.242186.CDS.3418

6. Glutamate Decarboxylase, EC 4.1.1.15
   L-glutamate(1-) + H+ -> 4-Aminobutanoate + CO2  (cytosol)
   Genes: g.242186.CDS.2829 or g.242186.CDS.2151

7. glutamate dehydrogenase (NADP), EC 1.4.1.13, 1.4.1.3, 1.4.1.4
   L-glutamate(1-) + H2O + NADP+ <-> 2-Oxoglutarate + H+ + NADPH + Ammonium  (cytosol)
   Genes: g.242186.CDS.3632

8. D-alanine transaminase, EC 2.6.1.21
   2-Oxoglutarate + D-alanine <-> D-Glutamate + pyruvate  (cytosol)
   Genes: g.242186.CDS.1933 or g.242186.CDS.1002

9. glutamate racemase, EC 5.1.1.3
   D-Glutamate <-> L-glutamate(1-)  (cytosol)
   Genes: g.242186.CDS.1133 or g.242186.CDS.1911

10. L-Glutamate:NADP+ oxidoreductase (transaminating)
   2 L-glutamate(1-) + NADP+ <-> 2-Oxoglutarate + L-glutamine + H+ + NADPH  (cytosol)
   Genes: (g.242186.CDS.3853 or g.242186.CDS.3841 or g.242186.CDS.1342 or g.242186.CDS.218 or g.242186.CDS.2924 or g.242186.CDS.620 or g.242186.CDS.1881 or g.242186.CDS.1993 or g.242186.CDS.66 or g.242186.CDS.3275 or g.242186.CDS.2967) and g.242186.CDS.3419

11. 1-pyrroline-5-carboxylate dehydrogenase, EC 1.2.1.88, 1.5.1.12
   L-Glutamate 5-semialdehyde + H2O + NAD+ -> L-glutamate(1-) + 2 H+ + NADH  (cytosol)
   Genes: g.242186.CDS.1753